One subsystem of SRR9206407.asm1 (Gibbons-Lab/2021_microbiome_course_data), a genome-scale metabolic model of an organism or community that the file does not name: 6 reactions and 1 gene.
The model file names no subsystems; reactions are grouped by the subsystem or pathway that their identifiers have in BiGG, VMH, KEGG or MetaCyc, so a group may be only a fragment of its pathway.

1. Acetamide transport, extracellular
   Acetamide [extracellular space] -> Acetamide [cytosol]

2. Release of biotin across the basolatral membrane
   Biotin [cytosol] <-> Biotin [extracellular space]

3. DH23t
   2,3-Dihydroxybenzoate [cytosol] + H+ [cytosol] -> 2,3-dihydroxybenzoate [extracellular space]

4. HAMt
   Hydroxylamine [extracellular space] -> Hydroxylamine [cytosol]

5. IBTOLt
   Isobutanol [cytosol] -> Isobutanol [extracellular space]

6. Inorganic phosphate exchange, diffusion
   Phosphate [cytosol] -> Phosphate [extracellular space]
   Genes: k141_35_12

Subsystem: Transport of unknown mechanism